2702.165 (emmamglass/Gardnerella_Pangenome): One carbon pool by folate
Organism: Gardnerella vaginalis
14 reactions and 9 genes.
The model file names no subsystems; reactions are grouped by the subsystem or pathway that their identifiers have in BiGG, VMH, KEGG or MetaCyc, so a group may be only a fragment of its pathway.
Identifiers like lpil:LIP_0154 are KEGG genes, often of other species, which seem to stand in for this genome's matching genes.

reaction | equation | compartment | EC | gene rule | PMID
5-Formyltetrahydrofolate Cyclo-Ligase | ATP + 5-Formyltetrahydrofolate → 5-10-Methenyltetrahydrofolate + ADP + Phosphate | cytosol | 6.3.3.2 | lpil:LIP_0154 | -
Methenyltetrahydrofolate Cyclohydrolase | H+ + 10-Formyltetrahydrofolate ⇌ H2O + 5-10-Methenyltetrahydrofolate | cytosol | 3.5.4.9 | gvg:HMPREF0421_20985 | -
Methylenetetrahydrofolate Dehydrogenase (Nadp+) | NADPH + 5-10-Methenyltetrahydrofolate ⇌ NADP + 5-10-Methylenetetrahydrofolate | cytosol | 1.5.1.5 | gvg:HMPREF0421_20985 | -
5-Methyltetrahydrofolate:Nad+ Oxidoreductase | NADH + H+ + 5-10-Methylenetetrahydrofolate ⇌ NAD + 5-Methyltetrahydrofolate | cytosol | 1.5.1.20 | gvh:HMPREF9231_0818 | -
5,10-methylenetetrahydrofolate reductase (FADH)-(NADP) | NADPH + H+ + 5-10-Methylenetetrahydrofolate ⇌ NADP + 5-Methyltetrahydrofolate | cytosol | 1.5.1.20 | gvh:HMPREF9231_0818 | -
N2-Formyl-N1-(5-phospho-D-ribosyl)glycinamide formyltransferase | 2 H+ + Tetrahydrofolate + N-Formyl-GAR ⇌ H2O + 5-10-Methenyltetrahydrofolate + GAR | cytosol | 2.1.2.2 | gvg:HMPREF0421_20872 | -
Formate--Tetrahydrofolate Ligase | Formate + ATP + Tetrahydrofolate ⇌ ADP + Phosphate + 10-Formyltetrahydrofolate | cytosol | 6.3.4.3 | gvg:HMPREF0421_20275 | -
10-Formyltetrahydrofolate:L-methionyl-tRNA N-formyltransferase | L-Methionyl-tRNA + 10-Formyltetrahydrofolate ⇌ N-Formylmethionyl-tRNA + H+ + Tetrahydrofolate | cytosol | 2.1.2.9 | eat:EAT1b_2867 or tmr:Tmar_0918 or gvg:HMPREF0421_20794 | -
5,6,7,8-Tetrahydrofolate:Nadp+ Oxidoreductase | Folate + 2 NADPH + 2 H+ ⇌ 2 NADP + Tetrahydrofolate | cytosol | 1.5.1.3 | gvg:HMPREF0421_20548 | -
5,6,7,8-tetrahydrofolate:NADP+ oxidoreductase | NADP + Tetrahydrofolate ⇌ NADPH + H+ + Dihydrofolate | cytosol | 1.5.1.3 | gvg:HMPREF0421_20548 | -
Dihydrofolate:NAD+ oxidoreductase | NAD + Dihydrofolate ⇌ NADH + H+ + Folate | cytosol | 1.5.1.3 | gvg:HMPREF0421_20548 | -
5,6,7,8-Tetrahydrofolate:NAD+ oxidoreductase | 2 NAD + Tetrahydrofolate ⇌ 2 NADH + 2 H+ + Folate | cytosol | 1.5.1.3 | gvg:HMPREF0421_20548 | -
Dihydrofolate:NADP+ oxidoreductase | NADP + Dihydrofolate ⇌ NADPH + H+ + Folate | cytosol | 1.5.1.3 | gvg:HMPREF0421_20548 | -
5,6,7,8-Tetrahydrofolate:NAD+ oxidoreductase | NADH + H+ + Dihydrofolate ⇌ NAD + Tetrahydrofolate | cytosol | 1.5.1.3 | gvg:HMPREF0421_20548 | -

Genes: gvg:HMPREF0421_20275, eat:EAT1b_2867, tmr:Tmar_0918, gvg:HMPREF0421_20794, lpil:LIP_0154, gvg:HMPREF0421_20548, gvg:HMPREF0421_20985, gvh:HMPREF9231_0818, gvg:HMPREF0421_20872